Porphyrin metabolism - Microbulbifer sp. CNSA002
KEGG pathway mcns00860
Organism: Microbulbifer sp. CNSA002 (Prokaryotes > Bacteria > other Gammaproteobacteria > Microbulbifer)
Projected from a reference pathway through KEGG orthologs, so not all of it need apply to this organism.
Only part of this genome's gene assignments is listed here.
Class: Metabolism > Metabolism of cofactors and vitamins

[Heme biosynthesis, plants and bacteria, glutamate => heme (module M00121, complete in this genome)]
1. L-Glutamate => L-Glutamyl-tRNA(Glu). tRNA(Glu) + L-Glutamate + ATP <=> L-Glutamyl-tRNA(Glu) + Diphosphate + AMP (R05578, EC 6.1.1.17). Catalysed by glutamyl-tRNA synthetase: gltX (ACG1BZ_04130).
2. L-Glutamyl-tRNA(Glu) => (S)-4-Amino-5-oxopentanoate. L-Glutamyl-tRNA(Glu) + NADPH + H+ <=> (S)-4-Amino-5-oxopentanoate + tRNA(Glu) + NADP+ (R04109, EC 1.2.1.70). Catalysed by glutamyl-tRNA reductase: hemA (ACG1BZ_18305).
3. (S)-4-Amino-5-oxopentanoate => 5-Aminolevulinate. 5-Aminolevulinate <=> (S)-4-Amino-5-oxopentanoate (R02272, EC 5.4.3.8). Catalysed by glutamate-1-semialdehyde 2,1-aminomutase: hemL (ACG1BZ_02425).
4. 5-Aminolevulinate => Porphobilinogen. 2 5-Aminolevulinate <=> Porphobilinogen + 2 H2O (R00036, EC 4.2.1.24). Catalysed by porphobilinogen synthase: hemB (ACG1BZ_02410).
5. Porphobilinogen => Hydroxymethylbilane. 4 Porphobilinogen + H2O <=> Hydroxymethylbilane + 4 Ammonia (R00084, EC 2.5.1.61). Catalysed by hydroxymethylbilane synthase: hemC (ACG1BZ_01215).
6. Hydroxymethylbilane => Uroporphyrinogen III. Hydroxymethylbilane <=> Uroporphyrinogen III + H2O (R03165, EC 4.2.1.75). Catalysed by uroporphyrinogen-III synthase: ACG1BZ_01210.
7. Uroporphyrinogen III => Coproporphyrinogen III. Uroporphyrinogen III <=> Coproporphyrinogen III + 4 CO2 (R03197, EC 4.1.1.37). Catalysed by uroporphyrinogen decarboxylase: hemE (ACG1BZ_01320).
8. Coproporphyrinogen III => Protoporphyrinogen IX. Coproporphyrinogen III + Oxygen <=> Protoporphyrinogen IX + 2 CO2 + 2 H2O (R03220, EC 1.3.3.3). Catalysed by coproporphyrinogen III oxidase: hemF (ACG1BZ_00160). Alternatively: Coproporphyrinogen III + 2 S-Adenosyl-L-methionine <=> Protoporphyrinogen IX + 2 CO2 + 2 L-Methionine + 2 5'-Deoxyadenosine (R06895, EC 1.3.98.3). Catalysed by oxygen-independent coproporphyrinogen III oxidase: hemN (ACG1BZ_20285).
9. Protoporphyrinogen IX => Protoporphyrin. Protoporphyrinogen IX + 3 Acceptor <=> Protoporphyrin + 3 Reduced acceptor (R12605, EC 1.3.99.-). Catalysed by protoporphyrinogen IX oxidase: hemJ (ACG1BZ_02435).
10. Protoporphyrin => Heme. Protoporphyrin + Fe2+ <=> Heme + 2 H+ (R00310, EC 4.98.1.1). Catalysed by protoporphyrin/coproporphyrin ferrochelatase: hemH (ACG1BZ_16250).

[Siroheme biosynthesis, glutamyl-tRNA => siroheme (module M00846, complete in this genome)]
1. L-Glutamyl-tRNA(Glu) => (S)-4-Amino-5-oxopentanoate. Reaction R04109 (hemA), as in step 2 of module M00121.
2. (S)-4-Amino-5-oxopentanoate => 5-Aminolevulinate. Reaction R02272 (hemL), as in step 3 of module M00121.
3. 5-Aminolevulinate => Porphobilinogen. Reaction R00036 (hemB), as in step 4 of module M00121.
4. Porphobilinogen => Hydroxymethylbilane. Reaction R00084 (hemC), as in step 5 of module M00121.
5. Hydroxymethylbilane => Uroporphyrinogen III. Reaction R03165 (ACG1BZ_01210), as in step 6 of module M00121.
6. Uroporphyrinogen III => Precorrin 2. 2 S-Adenosyl-L-methionine + Uroporphyrinogen III <=> 2 S-Adenosyl-L-homocysteine + Precorrin 2 (R03194, EC 2.1.1.107). Catalysed by uroporphyrin-III C-methyltransferase / precorrin-2 dehydrogenase / sirohydrochlorin ferrochelatase: cysG (ACG1BZ_13175); uroporphyrin-III C-methyltransferase: ACG1BZ_01205.
7. Precorrin 2 => Sirohydrochlorin. Precorrin 2 + NAD+ <=> Sirohydrochlorin + NADH + H+ (R03947, EC 1.3.1.76). Catalysed by uroporphyrin-III C-methyltransferase / precorrin-2 dehydrogenase / sirohydrochlorin ferrochelatase: cysG.
8. Sirohydrochlorin => Siroheme. Siroheme + 2 H+ <=> Fe2+ + Sirohydrochlorin (R02864, EC 4.99.1.4). Catalysed by uroporphyrin-III C-methyltransferase / precorrin-2 dehydrogenase / sirohydrochlorin ferrochelatase: cysG.

[Cobalamin biosynthesis, cobyrinate a,c-diamide => cobalamin (module M00122, partly present)]
1. Cob(II)yrinate a,c diamide => Adenosyl cobyrinate a,c diamide. 2 ATP + 2 Cob(II)yrinate a,c diamide + [Reduced NADPH---hemoprotein reductase] <=> 2 Triphosphate + 2 Adenosyl cobyrinate a,c diamide + [Oxidized NADPH---hemoprotein reductase] (R12184, EC 2.5.1.17). Catalysed by cob(I)alamin adenosyltransferase: cobO (ACG1BZ_13040).
2. Adenosyl cobyrinate a,c diamide => Adenosyl cobyrinate hexaamide. Adenosyl cobyrinate a,c diamide + 4 L-Glutamine + 4 ATP + 4 H2O <=> Adenosyl cobyrinate hexaamide + 4 L-Glutamate + 4 Orthophosphate + 4 ADP (R05225, EC 6.3.5.10). Catalysed by adenosylcobyric acid synthase: ACG1BZ_13035.
3. Adenosyl cobyrinate hexaamide => Adenosyl cobinamide. Reaction R07302.
4. Adenosyl cobinamide => Adenosyl cobinamide phosphate. Adenosyl cobinamide + ATP <=> Adenosyl cobinamide phosphate + ADP (R05221, EC 2.7.1.156). Catalysed by adenosylcobinamide kinase / adenosylcobinamide-phosphate guanylyltransferase: cobU (ACG1BZ_13020). Alternatively: Adenosyl cobinamide + GTP <=> Adenosyl cobinamide phosphate + GDP (R06558, EC 2.7.1.156). Catalysed by adenosylcobinamide kinase / adenosylcobinamide-phosphate guanylyltransferase: cobU.
5. Adenosyl cobinamide phosphate => Adenosine-GDP-cobinamide. Adenosyl cobinamide phosphate + GTP <=> Adenosine-GDP-cobinamide + Diphosphate (R05222, EC 2.7.7.62). Catalysed by adenosylcobinamide kinase / adenosylcobinamide-phosphate guanylyltransferase: cobU.
6. New starting compound: Dimethylbenzimidazole => N1-(5-Phospho-alpha-D-ribosyl)-5,6-dimethylbenzimidazole. Nicotinate D-ribonucleotide + Dimethylbenzimidazole <=> Nicotinate + N1-(5-Phospho-alpha-D-ribosyl)-5,6-dimethylbenzimidazole + H+ (R04148, EC 2.4.2.21). Catalysed by nicotinate-nucleotide--dimethylbenzimidazole phosphoribosyltransferase: cobT (ACG1BZ_13015).
7. N1-(5-Phospho-alpha-D-ribosyl)-5,6-dimethylbenzimidazole => alpha-Ribazole. N1-(5-Phospho-alpha-D-ribosyl)-5,6-dimethylbenzimidazole + H2O <=> alpha-Ribazole + Orthophosphate (R04594, EC 3.1.3.73). Catalysed by alpha-ribazole phosphatase: ACG1BZ_13010.
8. Adenosine-GDP-cobinamide + alpha-Ribazole => Cobamide coenzyme. Cobamide coenzyme + GMP <=> Adenosine-GDP-cobinamide + alpha-Ribazole (R05223, EC 2.7.8.26). Catalysed by adenosylcobinamide-GDP ribazoletransferase: cobS (ACG1BZ_13005).

[Further reactions]
  Hydrogenobyrinate a,c diamide => Cob(II)yrinate a,c diamide. Hydrogenobyrinate a,c diamide + Cobalt ion + ATP + H2O <=> Cob(II)yrinate a,c diamide + Orthophosphate + ADP + H+ (R05227, EC 6.6.1.2). Catalysed by cobaltochelatase CobN: cobN (ACG1BZ_08760).
  Coproporphyrin III => Fe-coproporphyrin III. Fe-coproporphyrin III + 2 H+ <=> Coproporphyrin III + Fe2+ (R11329, EC 4.99.1.9). Catalysed by protoporphyrin/coproporphyrin ferrochelatase: hemH.
  Cob(I)yrinate a,c diamide => Adenosyl cobyrinate a,c diamide. Cob(I)yrinate a,c diamide + ATP <=> Adenosyl cobyrinate a,c diamide + Triphosphate (R05220, EC 2.5.1.17). Catalysed by cob(I)alamin adenosyltransferase: cobO.
  Uroporphyrinogen I => Coproporphyrinogen I. Uroporphyrinogen I <=> Coproporphyrinogen I + 4 CO2 (R04972, EC 4.1.1.37). Catalysed by uroporphyrinogen decarboxylase: hemE.
  Fe2+ => Fe3+. Oxygen + 4 Fe2+ + 4 H+ <=> 4 Fe3+ + 2 H2O (R00078, EC 1.16.3.1). Catalysed by bacterioferritin: bfr (ACG1BZ_17585).
  Heme => Heme O. Heme + H2O + trans,trans-Farnesyl diphosphate <=> Heme O + Diphosphate (R07411, EC 2.5.1.141). Catalysed by heme o synthase: cyoE (ACG1BZ_00255).
  Heme O => Heme A. Heme O + H2O + 2 Acceptor <=> Heme A + 2 Reduced acceptor (R07412, EC 1.17.99.9). Catalysed by heme a synthase: ACG1BZ_00250.
  Heme => Biliverdin-IX-delta + Fe2+. Heme + 3 Reduced acceptor + 3 Oxygen <=> Biliverdin-IX-delta + CO + Fe2+ + 3 Acceptor + 3 H2O (R11816, EC 1.14.99.58). Catalysed by heme oxygenase (biliverdin-IX-beta and delta-forming): ACG1BZ_08575.
  Heme => Biliverdin-IX-beta + Fe2+. Heme + 3 Reduced acceptor + 3 Oxygen <=> Biliverdin-IX-beta + CO + Fe2+ + 3 Acceptor + 3 H2O (R11817, EC 1.14.99.58). Catalysed by heme oxygenase (biliverdin-IX-beta and delta-forming): ACG1BZ_08575.
  Cob(I)alamin => Cobamide coenzyme. ATP + Cob(I)alamin <=> Triphosphate + Cobamide coenzyme (R01492, EC 2.5.1.17). Catalysed by cob(I)alamin adenosyltransferase: cobO.
  Cobinamide => Adenosyl cobinamide. ATP + Cobinamide <=> Triphosphate + Adenosyl cobinamide (R07268, EC 2.5.1.17). Catalysed by cob(I)alamin adenosyltransferase: cobO.

[Modules complete in this genome]
  Heme biosynthesis, plants and bacteria, glutamate => heme (M00121)
  Siroheme biosynthesis, glutamyl-tRNA => siroheme (M00846)
